acIB-AMD-7 (celawson87/reverseEcology): Alanine, aspartate and glutamate metabolism
Organism: an organism or community that the file does not name
5 reactions and 7 genes.
The model file names no subsystems; reactions are grouped by the subsystem or pathway that their identifiers have in BiGG, VMH, KEGG or MetaCyc, so a group may be only a fragment of its pathway.

1. L-1-Pyrroline-5-carboxylate:NAD+ oxidoreductase, EC 1.5.1.12
   2 H2O + NAD + 1-Pyrroline-5-carboxylate <=> NADH + L-Glutamate + H+  (cytosol)
   Genes: acIB-AMD-7_CDS_1692

2. L-Glutamine:D-fructose-6-phosphate aminotransferase (hexose, EC 2.6.1.16
   L-Glutamine + D-fructose-6-phosphate <=> L-Glutamate + D-Glucosamine phosphate  (cytosol)
   Genes: acIB-AMD-7_CDS_1434

3. L-Glutamate:NADP+ oxidoreductase (transaminating), EC 1.4.1.13
   NADP + 2 L-Glutamate <=> NADPH + 2-Oxoglutarate + L-Glutamine + H+  (cytosol)
   Genes: acIB-AMD-7_CDS_1303 and acIB-AMD-7_CDS_1304

4. 4-Aminobutanoate:2-oxoglutarate aminotransferase, EC 2.6.1.19
   2-Oxoglutarate + GABA <=> L-Glutamate + 4-Oxobutanoate  (cytosol)
   Genes: acIB-AMD-7_CDS_1771

5. L-Aspartic acid:oxygen oxidoreductase (deaminating), EC 1.4.3.16, 1.4.3.2
   H2O + O2 + L-Aspartate => NH3 + H2O2 + Oxaloacetate  (cytosol)
   Genes: acIB-AMD-7_CDS_1496 or acIB-AMD-7_CDS_1351

Genes: acIB-AMD-7_CDS_1692, acIB-AMD-7_CDS_1496, acIB-AMD-7_CDS_1351, acIB-AMD-7_CDS_1434, acIB-AMD-7_CDS_1303, acIB-AMD-7_CDS_1304, acIB-AMD-7_CDS_1771